1354301.0 (lanl/friendlyNets): Sulfur metabolism
Organism: Clostridium sp. BL8
3 reactions and 3 genes.
The model file names no subsystems; reactions are grouped by the subsystem or pathway that their identifiers have in BiGG, VMH, KEGG or MetaCyc, so a group may be only a fragment of its pathway.

reaction | equation | compartment | EC | gene rule | PMID
rxn01416_c0: thiosulfate:cyanide sulfurtranserase | HCN + H2S2O3 <=> Thiocyanate + H+ + Sulfite | cytosol | 2.8.1.1 | EQB86714.1 | -
rxn00623_c0: hydrogen-sulfide:NADP+ oxidoreductase | 3 NADPH + 3 H+ + Sulfite => 3 H2O + 3 NADP + H2S | cytosol | 1.8.1.2, 1.8.2.2 | - | -
rxn05239_c0: adenosine 3',5'-bisphosphate,sulfite:oxidized-thioredoxin oxidoreductase (3'-phosphoadenosine-5'-phosphosulfate -forming) | 3-phosphoadenylylsulfate + trdrd => Adenosine 3-5-bisphosphate + H+ + Sulfite + trdox | cytosol | 1.8.4.8 | EQB90049.1 or EQB86091.1 | -